One subsystem of Path2Models BMID000000142352, a genome-scale metabolic model of Pseudomonas sp. UW4: 14 reactions and 10 genes.
The model assigns no subsystems; reactions are grouped by the KEGG pathway of their KEGG reaction, so a group may be only a fragment of its pathway. Arrows are two-way because the pipeline did not curate directions.

1. 5-fluoromuconolactone lactonohydrolase, EC 3.1.1.45
   H2O + 5-Fluoromuconolactone <-> 2 H(+) + maleylacetate + fluoride  (intracellular)
   Genes: PputUW4_03121
   KEGG R08120

2. 4-fluoromuconolactone lactonohydrolase, EC 3.1.1.45
   H2O + 4-Fluoromuconolactone <-> 2 H(+) + maleylacetate + fluoride  (intracellular)
   Genes: PputUW4_03121
   KEGG R08121

3. 3-fluorocatechol:oxygen 1,2-oxidoreductase, EC 1.13.11.1
   2 H(+) + 2-fluoromuconate <-> dioxygen + 3-fluorocatechol  (intracellular)
   Genes: PputUW4_02734 or PputUW4_03259
   KEGG R08114

4. 3-fluorocyclohexadiene-cis,cis-1,2-diol-1-carboxylate:NAD+oxidoreductase (decarboxylating), EC 1.3.1.25
   H(+) + NAD(+) + 3-Fluorocyclohexadiene-cis,cis-1,2-diol-1-carboxylate <-> H(+) + NADH(2-) + CO(2) + 3-fluorocatechol  (intracellular)
   Genes: PputUW4_03254
   KEGG R08111

5. 4-fluorocyclohexadiene-cis,cis-1,2-diol-1-carboxylate:NAD+oxidoreductase (decarboxylating), EC 1.3.1.25
   H(+) + NAD(+) + 4-Fluorocyclohexadiene-cis,cis-1,2-diol-1-carboxylate <-> H(+) + NADH(2-) + CO(2) + 4-Fluorocatechol  (intracellular)
   Genes: PputUW4_03254
   KEGG R08113

6. 5-Fluorocyclohexadiene-cis,cis-1,2-diol-1-carboxylate:NAD+oxidoreductase (decarboxylating), EC 1.3.1.25
   H(+) + NAD(+) + 5-Fluorocyclohexadiene-cis,cis-1,2-diol-1-carboxylate <-> H(+) + NADH(2-) + CO(2) + 4-Fluorocatechol  (intracellular)
   Genes: PputUW4_03254
   KEGG R08112

7. 4-fluorocatechol:oxygen 1,2-oxidoreductase, EC 1.13.11.1
   2 H(+) + 3-Fluoro-cis,cis-muconate <-> dioxygen + 4-Fluorocatechol  (intracellular)
   Genes: PputUW4_02734 or PputUW4_03259
   KEGG R08115

8. 3-fluorobenzoate,NADH:oxygen oxidoreductase (1,2-hydroxylating), EC 1.14.12.10
   H(+) + NADH(2-) + dioxygen + 3-fluorobenzoate <-> NAD(+) + 5-Fluorocyclohexadiene-cis,cis-1,2-diol-1-carboxylate  (intracellular)
   Genes: PputUW4_03255 or PputUW4_03256 or PputUW4_03257
   KEGG R08109

9. 4-fluorobenzoate,NADH:oxygen oxidoreductase (1,2-hydroxylating), EC 1.14.12.10
   H(+) + NADH(2-) + dioxygen + 4-fluorobenzoate <-> NAD(+) + 4-Fluorocyclohexadiene-cis,cis-1,2-diol-1-carboxylate  (intracellular)
   Genes: PputUW4_03255 or PputUW4_03256 or PputUW4_03257
   KEGG R08110

10. 2-fluorobenzoate,NADH:oxygen oxidoreductase (1,2-hydroxylating), EC 1.14.12.10
   H(+) + NADH(2-) + dioxygen + 2-fluorobenzoate <-> NAD(+) + 2-Fluorocyclohexadiene-cis,cis-1,2-diol-1-carboxylate  (intracellular)
   Genes: PputUW4_03255 or PputUW4_03256 or PputUW4_03257
   KEGG R08100

11. 2-fluorobenzoate,NADH:oxygen oxidoreductase (1,2-hydroxylating), EC 1.14.12.10
   H(+) + NADH(2-) + dioxygen + 2-fluorobenzoate <-> NAD(+) + 6-Fluorocyclohexadiene-cis,cis-1,2-diol-1-carboxylate  (intracellular)
   Genes: PputUW4_03255 or PputUW4_03256 or PputUW4_03257
   KEGG R08101

12. 3-fluorobenzoate,NADH:oxygen oxidoreductase (1,2-hydroxylating), EC 1.14.12.10
   H(+) + NADH(2-) + dioxygen + 3-fluorobenzoate <-> NAD(+) + 3-Fluorocyclohexadiene-cis,cis-1,2-diol-1-carboxylate  (intracellular)
   Genes: PputUW4_03255 or PputUW4_03256 or PputUW4_03257
   KEGG R08108

13. 4-fluoromuconolactone lyase (decyclizing), EC 5.5.1.1
   H(+) + 3-Fluoro-cis,cis-muconate <-> 4-Fluoromuconolactone  (intracellular)
   Genes: PputUW4_03261
   KEGG R08116

14. 3,5-dibromo-4-hydroxybenzamide hydro-lyase (nitrile-forming), EC 4.2.1.84
   H2O + 3,5-dibromo-4-oxidobenzonitrile(1-) <-> 3,5-Dibromo-4-hydroxybenzamide  (intracellular)
   Genes: PputUW4_03351 or PputUW4_03352
   KEGG R07780

Genes: PputUW4_03121, PputUW4_02734, PputUW4_03259, PputUW4_03255, PputUW4_03256, PputUW4_03257, PputUW4_03254, PputUW4_03261, PputUW4_03351, PputUW4_03352

Subsystem: Fluorobenzoate degradation